Benzoate degradation in Neomicrococcus aestuarii
Subsystem of 556325.0 (lanl/friendlyNets), a genome-scale metabolic model of Neomicrococcus aestuarii. It holds 7 reactions and 11 genes.
The model file names no subsystems; reactions are grouped by the subsystem or pathway that their identifiers have in BiGG, VMH, KEGG or MetaCyc, so a group may be only a fragment of its pathway.

1. (S)-3-Hydroxybutanoyl-CoA:NADP+ oxidoreductase, EC 1.1.1.157
   NADP + (S)-3-Hydroxybutyryl-CoA <-> NADPH + Acetoacetyl-CoA + H+  (cytosol)
   Genes: WP_071894114.1

2. 4-hydroxybenzoate,NADPH:oxygen oxidoreductase (3-hydroxylating), EC 1.14.13.2, 1.14.13.33
   O2 + 4-Hydroxybenzoate + NADPH + H+ -> Protocatechuate + H2O + NADP  (cytosol)
   Genes: WP_084637359.1

3. Protocatechuate:oxygen 3,4-oxidoreductase (decyclizing), EC 1.13.11.3
   O2 + Protocatechuate -> 3-Carboxy-cis,cis-muconate + 2 H+  (cytosol)
   Genes: WP_071894724.1 or WP_071894725.1

4. 2-Carboxy-2,5-dihydro-5-oxofuran-2-acetate lyase (decyclizing), EC 5.5.1.2
   4-Carboxymuconolactone <-> H+ + 3-Carboxy-cis,cis-muconate  (cytosol)
   Genes: WP_071894723.1

5. Succinyl-CoA:3-oxoadipate CoA-transferase, EC 2.8.3.6
   3-Oxoadipate + 5 H+ + Succinyl-CoA <-> 3-Oxoadipyl-CoA + Succinate  (cytosol)
   Genes: WP_071894731.1 or WP_071894730.1 or WP_071893301.1 or WP_198154300.1

6. 2-hydroxymuconate-semialdehyde formylhydrolase, EC 3.7.1.9
   Oxopent-4-enoate + Formate + H+ <-> 2-Hydroxymuconic semialdehyde + H2O  (cytosol)
   Genes: WP_071894596.1

7. 4-Carboxymuconolactone carboxy-lyase, EC 4.1.1.44
   4-Carboxymuconolactone + H+ -> 3-oxoadipate-enol-lactone + CO2  (cytosol)
   Genes: WP_232318133.1